phospholipid biosynthesis (PE(19:iso/10:0)) (PW001786)

Organism: Escherichia coli K-12 MG1655
Source: ECMDB

Reactions of these enzymes among the pathway's metabolites:
1. Dihydroxyacetone phosphate + Hydrogen Ion + NADPH => NADP + Glycerol 3-phosphate; enzyme: Glycerol-3-phosphate dehydrogenase [NAD(P)+] (gpsA)
2. DG(19:1(9Z)/10:0/0:0) + Cytidine triphosphate + Hydrogen Ion => CDP-DG(19:1(9Z)/10:0) + Pyrophosphate; enzyme: Phosphatidate cytidylyltransferase (cdsA)

Proteins:
1-acyl-sn-glycerol-3-phosphate acyltransferase (plsC, b3018, P26647); Acyl carrier protein (acpP, b1094, P0A6A8); CDP-diacylglycerol--serine O-phosphatidyltransferase (pssA, b2585, P23830); Glycerol-3-phosphate acyltransferase (plsB, b4041, P0A7A7); Glycerol-3-phosphate dehydrogenase [NAD(P)+] (gpsA, b3608, P0A6S7); Phosphatidate cytidylyltransferase (cdsA, b0175, P0ABG1); Phosphatidylserine decarboxylase proenzyme (psd, b4160, P0A8K1)

Metabolites:
CDP-DG(19:1(9Z)/10:0); Carbon dioxide; Coenzyme A; Cytidine monophosphate; Cytidine triphosphate; DG(19:1(9Z)/10:0/0:0); DG(19:1(9Z)/18:1(9Z)/0:0); Dihydroxyacetone phosphate; Glycerol 3-phosphate; Hydrogen ion; L-Serine; LPA(18:1(9Z)/0:0); NADP; NADPH; Octadecenoyl-CoA (N-C18:1CoA); PE(19:iso/10:0); PS(19:iso/10:0); Pyrophosphate; Stearoyl-CoA